Propanoate metabolism in Porphyromonas sp. HMSC077F02
Subsystem of 1739529.0 (lanl/friendlyNets), a genome-scale metabolic model of Porphyromonas sp. HMSC077F02. It holds 4 reactions and 5 genes.
The model file names no subsystems; reactions are grouped by the subsystem or pathway that their identifiers have in BiGG, VMH, KEGG or MetaCyc, so a group may be only a fragment of its pathway.

1. (S)-methylmalonyl-CoA carboxy-lyase (propanoyl-CoA-forming), EC 4.1.1.41, 4.1.1.94, 7.2.4.3
   D-methylmalonyl-CoA + H+ => Propionyl-CoA + CO2  (cytosol)
   Genes: WP_070706417.1

2. propanoyl-CoA:phosphate propanoyltransferase, EC 2.3.1.-, 2.3.1.222, 2.3.1.8
   Phosphate + Propionyl-CoA <=> Propionyl phosphate + CoA  (cytosol)
   Genes: WP_018028716.1

3. aldose reductase (methylglyoxal), EC 1.1.1.-
   2-Oxopropanal + NADPH + H+ <=> Acetol + NADP  (cytosol)
   Genes: WP_070708145.1

4. Acetoacetyl-CoA:acetate CoA-transferase, EC 2.8.3.-, 2.8.3.8
   Acetate + Acetoacetyl-CoA <=> Acetyl-CoA + Acetoacetate  (cytosol)
   Genes: WP_070706953.1 or WP_018027938.1